One subsystem of AGORA2 Blautia nov ERR2230075, a genome-scale metabolic model of Blautia nov ERR2230075, version 2.01: 4 reactions and 3 genes.

- Adenine + 5-Phospho-alpha-D-ribose 1-diphosphate → AMP + Diphosphate in the cytosol. Adenine Phosphoribosyltransferase (EC 2.4.2.7, 2.4.2.8), encoded by ERR2230075.contigs.RAST.CDS.1078.
- Guanine + 5-Phospho-alpha-D-ribose 1-diphosphate → GMP + Diphosphate in the cytosol. Guanine Phosphoribosyltransferase (EC 2.4.2.22, 2.4.2.7, 2.4.2.8), encoded by ERR2230075.contigs.RAST.CDS.1739.
- Hypoxanthine + 5-Phospho-alpha-D-ribose 1-diphosphate → IMP + Diphosphate in the cytosol. Hypoxanthine Phosphoribosyltransferase (Hypoxanthine) (EC 2.4.2.8), encoded by ERR2230075.contigs.RAST.CDS.1739.
- 5-Phospho-alpha-D-ribose 1-diphosphate + uracil → Diphosphate + UMP in the cytosol. uracil phosphoribosyltransferase (EC 2.4.2.9), encoded by unknown gene and ERR2230075.contigs.RAST.CDS.4039.

Subsystem: Nucleotide salvage pathway